One subsystem of HOP92 (SysBioChalmers/EnzymeConstrained_humanModels), a genome-scale metabolic model of Homo sapiens: 1846 reactions and 344 genes (part 3 of 10).

315. HMR_5712
   cysteine [extracellular] + Na+ [extracellular] + tryptophan [cytosol] -> cysteine [cytosol] + Na+ [cytosol] + tryptophan [extracellular]
   Genes: SLC7A6
   Evidence: PMID 14770309, 14770310

316. HMR_5654
   cysteine [cytosol] + methionine [extracellular] + Na+ [extracellular] -> cysteine [extracellular] + methionine [cytosol] + Na+ [cytosol]
   Genes: SLC7A6 or SLC7A5
   Evidence: PMID 14770309, 14770310

317. HMR_5713
   cysteine [extracellular] + Na+ [extracellular] + phenylalanine [cytosol] -> cysteine [cytosol] + Na+ [cytosol] + phenylalanine [extracellular]
   Genes: SLC7A6
   Evidence: PMID 14770309, 14770310

318. HMR_5669
   cysteine [cytosol] + Na+ [extracellular] + tryptophan [extracellular] -> cysteine [extracellular] + Na+ [cytosol] + tryptophan [cytosol]
   Genes: SLC7A6 or SLC7A5
   Evidence: PMID 14770309, 14770310

319. HMR_5714
   cysteine [extracellular] + Na+ [extracellular] + tyrosine [cytosol] -> cysteine [cytosol] + Na+ [cytosol] + tyrosine [extracellular]
   Genes: SLC7A6
   Evidence: PMID 14770309, 14770310

320. HMR_5684
   cysteine [cytosol] + Na+ [extracellular] + phenylalanine [extracellular] -> cysteine [extracellular] + Na+ [cytosol] + phenylalanine [cytosol]
   Genes: SLC7A6
   Evidence: PMID 14770309, 14770310

321. HMR_5715
   cysteine [extracellular] + leucine [cytosol] + Na+ [extracellular] -> cysteine [cytosol] + leucine [extracellular] + Na+ [cytosol]
   Genes: SLC7A6
   Evidence: PMID 14770309, 14770310

322. HMR_5699
   cysteine [cytosol] + Na+ [extracellular] + tyrosine [extracellular] -> cysteine [extracellular] + Na+ [cytosol] + tyrosine [cytosol]
   Genes: SLC7A6
   Evidence: PMID 14770309, 14770310

323. HMR_5716
   cysteine [extracellular] + Na+ [extracellular] + proline [cytosol] -> cysteine [cytosol] + Na+ [cytosol] + proline [extracellular]
   Genes: SLC7A6
   Evidence: PMID 14770309, 14770310

324. HMR_5730
   cysteine [cytosol] + leucine [extracellular] + Na+ [extracellular] -> cysteine [extracellular] + leucine [cytosol] + Na+ [cytosol]
   Genes: SLC7A6
   Evidence: PMID 14770309, 14770310

325. HMR_5718
   cysteine [extracellular] + Na+ [extracellular] + valine [cytosol] -> cysteine [cytosol] + Na+ [cytosol] + valine [extracellular]
   Genes: SLC7A6
   Evidence: PMID 14770309, 14770310

326. HMR_5745
   cysteine [cytosol] + Na+ [extracellular] + proline [extracellular] -> cysteine [extracellular] + Na+ [cytosol] + proline [cytosol]
   Genes: SLC7A6
   Evidence: PMID 14770309, 14770310

327. HMR_5719
   cysteine [extracellular] + Na+ [extracellular] + threonine [cytosol] -> cysteine [cytosol] + Na+ [cytosol] + threonine [extracellular]
   Genes: SLC7A6 or SLC1A5 or SLC1A4 or SLC7A11
   Evidence: PMID 14770309, 14770310

328. HMR_5775
   cysteine [cytosol] + Na+ [extracellular] + valine [extracellular] -> cysteine [extracellular] + Na+ [cytosol] + valine [cytosol]
   Genes: SLC7A6
   Evidence: PMID 14770309, 14770310

329. HMR_5720
   cysteine [extracellular] + homoserine [cytosol] + Na+ [extracellular] -> cysteine [cytosol] + homoserine [extracellular] + Na+ [cytosol]
   Genes: SLC7A6
   Evidence: PMID 14770309, 14770310

330. HMR_5790
   cysteine [cytosol] + Na+ [extracellular] + threonine [extracellular] -> cysteine [extracellular] + Na+ [cytosol] + threonine [cytosol]
   Genes: SLC7A6 or SLC1A5 or SLC1A4
   Evidence: PMID 14770309, 14770310

331. HMR_5721
   cysteine [extracellular] + isoleucine [cytosol] + Na+ [extracellular] -> cysteine [cytosol] + isoleucine [extracellular] + Na+ [cytosol]
   Genes: SLC7A6
   Evidence: PMID 14770309, 14770310

332. HMR_5805
   cysteine [cytosol] + homoserine [extracellular] + Na+ [extracellular] -> cysteine [extracellular] + homoserine [cytosol] + Na+ [cytosol]
   Genes: SLC7A6
   Evidence: PMID 14770309, 14770310

333. HMR_5867
   cysteine [extracellular] + lysine [cytosol] + Na+ [extracellular] -> cysteine [cytosol] + lysine [extracellular] + Na+ [cytosol]
   Genes: SLC7A6
   Evidence: PMID 14770309, 14770310

334. HMR_5820
   cysteine [cytosol] + isoleucine [extracellular] + Na+ [extracellular] -> cysteine [extracellular] + isoleucine [cytosol] + Na+ [cytosol]
   Genes: SLC7A6
   Evidence: PMID 14770309, 14770310

335. HMR_5868
   arginine [cytosol] + cysteine [extracellular] + Na+ [extracellular] -> arginine [extracellular] + cysteine [cytosol] + Na+ [cytosol]
   Genes: SLC7A6
   Evidence: PMID 14770309, 14770310

336. Transport of L-Cysteine with Symport of Sodium And Antiport of Proton by Snat5 Transporter
   cysteine [extracellular] + H+ [cytosol] + Na+ [extracellular] <-> cysteine [cytosol] + H+ [extracellular] + Na+ [cytosol]
   Genes: SLC38A5
   Evidence: PMID 12845534, 18195088

337. HMR_5869
   cysteine [extracellular] + Na+ [extracellular] + ornithine [cytosol] -> cysteine [cytosol] + Na+ [cytosol] + ornithine [extracellular]
   Genes: SLC7A6
   Evidence: PMID 14770309, 14770310

338. HMR_5094
   ornithine [extracellular] -> ornithine [cytosol]
   Genes: SLC7A2 or SLC38A4 or SLC7A1
   Evidence: PMID 14770310, 11004451, 15465786, 16082501, 17466261, 7718542, 10049700, 10072483, 10391915, 10574970, 11311135, 11389679, 11557028, 11564694, 11742812, 11827462, 12117417, 12824232, 14574404, 7690540, 9751058, 9759917, 12883891, 16288981, 1904693, 4424190, 6432599, 9868191

339. HMR_5829
   glycine [extracellular] + Na+ [extracellular] + ornithine [cytosol] -> glycine [cytosol] + Na+ [cytosol] + ornithine [extracellular]
   Genes: SLC7A6
   Evidence: PMID 14770309, 14770310

340. HMR_5632
   glycine [cytosol] + Na+ [extracellular] + serine [extracellular] -> glycine [extracellular] + Na+ [cytosol] + serine [cytosol]
   Genes: SLC7A6 or SLC7A5
   Evidence: PMID 14770309, 14770310

341. HMR_5589
   glycine [extracellular] + Na+ [extracellular] + serine [cytosol] -> glycine [cytosol] + Na+ [cytosol] + serine [extracellular]
   Genes: SLC7A6 or SLC7A5
   Evidence: PMID 14770309, 14770310

342. HMR_5647
   glycine [cytosol] + methionine [extracellular] + Na+ [extracellular] -> glycine [extracellular] + methionine [cytosol] + Na+ [cytosol]
   Genes: SLC7A6 or SLC7A5
   Evidence: PMID 14770309, 14770310

343. HMR_5590
   glycine [extracellular] + methionine [cytosol] + Na+ [extracellular] -> glycine [cytosol] + methionine [extracellular] + Na+ [cytosol]
   Genes: SLC7A6 or SLC7A5
   Evidence: PMID 14770309, 14770310

344. HMR_5662
   glycine [cytosol] + Na+ [extracellular] + tryptophan [extracellular] -> glycine [extracellular] + Na+ [cytosol] + tryptophan [cytosol]
   Genes: SLC7A6 or SLC7A5
   Evidence: PMID 14770309, 14770310

345. HMR_5591
   glycine [extracellular] + Na+ [extracellular] + tryptophan [cytosol] -> glycine [cytosol] + Na+ [cytosol] + tryptophan [extracellular]
   Genes: SLC7A6 or SLC7A5
   Evidence: PMID 14770309, 14770310

346. HMR_5677
   glycine [cytosol] + Na+ [extracellular] + phenylalanine [extracellular] -> glycine [extracellular] + Na+ [cytosol] + phenylalanine [cytosol]
   Genes: SLC7A6
   Evidence: PMID 14770309, 14770310

347. HMR_5592
   glycine [extracellular] + Na+ [extracellular] + phenylalanine [cytosol] -> glycine [cytosol] + Na+ [cytosol] + phenylalanine [extracellular]
   Genes: SLC7A6 or SLC7A5
   Evidence: PMID 14770309, 14770310

348. HMR_5692
   glycine [cytosol] + Na+ [extracellular] + tyrosine [extracellular] -> glycine [extracellular] + Na+ [cytosol] + tyrosine [cytosol]
   Genes: SLC7A6
   Evidence: PMID 14770309, 14770310

349. HMR_5593
   glycine [extracellular] + Na+ [extracellular] + tyrosine [cytosol] -> glycine [cytosol] + Na+ [cytosol] + tyrosine [extracellular]
   Genes: SLC7A6 or SLC7A5
   Evidence: PMID 14770309, 14770310

350. HMR_5722
   glycine [cytosol] + leucine [extracellular] + Na+ [extracellular] -> glycine [extracellular] + leucine [cytosol] + Na+ [cytosol]
   Genes: SLC7A6
   Evidence: PMID 14770309, 14770310

351. HMR_5595
   glycine [extracellular] + leucine [cytosol] + Na+ [extracellular] -> glycine [cytosol] + leucine [extracellular] + Na+ [cytosol]
   Genes: SLC7A6 or SLC7A5
   Evidence: PMID 14770309, 14770310

352. HMR_5737
   glycine [cytosol] + Na+ [extracellular] + proline [extracellular] -> glycine [extracellular] + Na+ [cytosol] + proline [cytosol]
   Genes: SLC7A6
   Evidence: PMID 14770309, 14770310

353. HMR_5596
   glycine [extracellular] + Na+ [extracellular] + proline [cytosol] -> glycine [cytosol] + Na+ [cytosol] + proline [extracellular]
   Genes: SLC7A6 or SLC7A5
   Evidence: PMID 14770309, 14770310

354. HMR_5767
   glycine [cytosol] + Na+ [extracellular] + valine [extracellular] -> glycine [extracellular] + Na+ [cytosol] + valine [cytosol]
   Genes: SLC7A6
   Evidence: PMID 14770309, 14770310

355. HMR_5598
   glycine [extracellular] + Na+ [extracellular] + valine [cytosol] -> glycine [cytosol] + Na+ [cytosol] + valine [extracellular]
   Genes: SLC7A6 or SLC7A5
   Evidence: PMID 14770309, 14770310

356. HMR_5782
   glycine [cytosol] + Na+ [extracellular] + threonine [extracellular] -> glycine [extracellular] + Na+ [cytosol] + threonine [cytosol]
   Genes: SLC7A6
   Evidence: PMID 14770309, 14770310

357. HMR_5599
   glycine [extracellular] + Na+ [extracellular] + threonine [cytosol] -> glycine [cytosol] + Na+ [cytosol] + threonine [extracellular]
   Genes: SLC7A6 or SLC7A5
   Evidence: PMID 14770309, 14770310

358. HMR_5797
   glycine [cytosol] + homoserine [extracellular] + Na+ [extracellular] -> glycine [extracellular] + homoserine [cytosol] + Na+ [cytosol]
   Genes: SLC7A6
   Evidence: PMID 14770309, 14770310

359. HMR_5600
   glycine [extracellular] + homoserine [cytosol] + Na+ [extracellular] -> glycine [cytosol] + homoserine [extracellular] + Na+ [cytosol]
   Genes: SLC7A6 or SLC7A5
   Evidence: PMID 14770309, 14770310

360. HMR_5812
   glycine [cytosol] + isoleucine [extracellular] + Na+ [extracellular] -> glycine [extracellular] + isoleucine [cytosol] + Na+ [cytosol]
   Genes: SLC7A6
   Evidence: PMID 14770309, 14770310

361. HMR_5601
   glycine [extracellular] + isoleucine [cytosol] + Na+ [extracellular] -> glycine [cytosol] + isoleucine [extracellular] + Na+ [cytosol]
   Genes: SLC7A6 or SLC7A5
   Evidence: PMID 14770309, 14770310

362. Transport of Glycine   via Proton Symport, Reversible, Lysosomal, EC 2.7.1.31
   glycine [lysosome] + H+ [lysosome] <-> glycine [cytosol] + H+ [cytosol]
   Genes: SLC36A1
   Evidence: PMID 11390972, 11959859

363. Hydrolysis of Glycylycine for Uptake
   H2O + Glycyl-Glycine <-> 2 glycine  (cytosol)
   Genes: CNDP2
   Evidence: PMID 6993048, 4919261, 20178671, 12473676

364. Hydrolysis of Glycylsarcosine for Uptake
   H2O + Glycylsarcosine <-> glycine + sarcosine  (cytosol)
   Genes: TPP1
   Evidence: PMID 6746633, 4778946, 7171621, 3293467

365. Hydrolysis of Glycylproline
   H2O + L-Prolinylglycine <-> glycine + proline  (cytosol)
   Genes: PEPD
   Evidence: PMID 15552267

366. Hydrolysis of Glycylleucine, EC 3.4.11.2
   H2O + Glycylleucine <-> glycine + leucine  (cytosol)
   Genes: CNDP2
   Evidence: PMID 4074331, 964683

367. Hydrolysis of Prolylglycine, EC 3.4.13.18
   H2O + Glycylproline <-> glycine + proline  (cytosol)
   Genes: PEPD
   Evidence: PMID 14580160, 2317925, 18340504

368. HMR_5124
   glycine [cytosol] <-> glycine [mitochondria]

369. HMR_5087
   proline [cytosol] -> proline [extracellular]
   Genes: SLC7A2 or SLC7A5 or SLC36A1 or SLC7A1 or SLC43A1 or SLC7A7 or SLC43A2
   Evidence: PMID 12930836, 16288981, 911815, 10049700, 10574970, 11389679, 11557028, 11564694, 12824232, 14574404

370. HMR_5322
   Na+ [extracellular] + proline [extracellular] -> Na+ [cytosol] + proline [cytosol]
   Genes: SLC38A1 or SLC38A2 or SLC38A4
   Evidence: PMID 12845534, 10823827, 11452978, 15632147

371. HMR_5506
   proline [cytosol] + serine [extracellular] <-> proline [extracellular] + serine [cytosol]
   Genes: SLC7A5
   Evidence: PMID 14770309, 14770310

372. HMR_5517
   methionine [cytosol] + proline [extracellular] <-> methionine [extracellular] + proline [cytosol]
   Genes: SLC7A5
   Evidence: PMID 14770309, 14770310

373. HMR_5324
   methionine [extracellular] + Na+ [extracellular] -> methionine [cytosol] + Na+ [cytosol]
   Genes: SLC38A1 or SLC38A2 or SLC38A4 or SLC22A5 or SLC6A14
   Evidence: PMID 12845534

374. HMR_5073
   methionine [cytosol] -> methionine [extracellular]
   Genes: SLC7A2 or SLC7A5 or SLC36A1 or SLC7A1 or SLC43A1 or SLC7A7 or SLC43A2
   Evidence: PMID 12930836, 16288981, 911815, 10049700, 10574970, 11389679, 11557028, 11564694, 12824232, 14574404

375. HMR_5500
   methionine [cytosol] + serine [extracellular] <-> methionine [extracellular] + serine [cytosol]
   Genes: SLC7A5
   Evidence: PMID 14770309, 14770310

376. HMR_5512
   methionine [cytosol] + tryptophan [extracellular] <-> methionine [extracellular] + tryptophan [cytosol]
   Genes: SLC7A5
   Evidence: PMID 14770309, 14770310

377. HMR_5513
   methionine [cytosol] + phenylalanine [extracellular] <-> methionine [extracellular] + phenylalanine [cytosol]
   Genes: SLC7A5
   Evidence: PMID 14770309, 14770310

378. HMR_5514
   methionine [cytosol] + tyrosine [extracellular] <-> methionine [extracellular] + tyrosine [cytosol]
   Genes: SLC7A5
   Evidence: PMID 14770309, 14770310

379. HMR_5516
   leucine [cytosol] + methionine [extracellular] <-> leucine [extracellular] + methionine [cytosol]
   Genes: SLC7A5 and SLC3A2
   Evidence: PMID 14770309, 14770310

380. HMR_5085
   leucine [cytosol] <-> leucine [extracellular]
   Genes: SLC7A2 or SLC7A5 or SLC36A1 or SLC7A1 or SLC43A1 or SLC7A7 or SLC43A2
   Evidence: PMID 12930836, 16288981, 911815, 10049700, 10574970, 11389679, 11557028, 11564694, 12824232, 14574404

381. HMR_5315
   leucine [extracellular] + Na+ [extracellular] -> leucine [cytosol] + Na+ [cytosol]
   Genes: SLC7A2 or SLC38A1 or SLC38A2 or SLC38A4 or SLC7A1 or SLC3A2 or SLC6A14
   Evidence: PMID 12930836, 17322374

382. HMR_5505
   leucine [cytosol] + serine [extracellular] <-> leucine [extracellular] + serine [cytosol]
   Genes: SLC7A5
   Evidence: PMID 14770309, 14770310

383. HMR_5526
   leucine [cytosol] + tryptophan [extracellular] <-> leucine [extracellular] + tryptophan [cytosol]
   Genes: SLC7A5
   Evidence: PMID 14770309, 14770310

384. HMR_5535
   leucine [cytosol] + phenylalanine [extracellular] <-> leucine [extracellular] + phenylalanine [cytosol]
   Genes: SLC7A5 or ABCA1
   Evidence: PMID 14770309, 14770310

385. HMR_5543
   leucine [cytosol] + tyrosine [extracellular] <-> leucine [extracellular] + tyrosine [cytosol]
   Genes: SLC7A5
   Evidence: PMID 14770309, 14770310

386. HMR_5557
   leucine [cytosol] + proline [extracellular] <-> leucine [extracellular] + proline [cytosol]
   Genes: SLC7A5
   Evidence: PMID 14770309, 14770310

387. HMR_5559
   leucine [cytosol] + valine [extracellular] <-> leucine [extracellular] + valine [cytosol]
   Genes: SLC7A5
   Evidence: PMID 14770309, 14770310

388. HMR_5560
   leucine [cytosol] + threonine [extracellular] <-> leucine [extracellular] + threonine [cytosol]
   Genes: SLC7A5
   Evidence: PMID 14770309, 14770310

389. HMR_5561
   homoserine [cytosol] + leucine [extracellular] <-> homoserine [extracellular] + leucine [cytosol]
   Genes: SLC7A5
   Evidence: PMID 14770309, 14770310

390. HMR_5441
   homoserine [cytosol] <-> homoserine [extracellular]
   Genes: SLC43A1
   Evidence: PMID 12930836, 16288981, 911815, 10049700, 10574970, 11389679, 11557028, 11564694, 12824232, 14574404

391. HMR_5510
   homoserine [cytosol] + serine [extracellular] <-> homoserine [extracellular] + serine [cytosol]
   Genes: SLC7A5
   Evidence: PMID 14770309, 14770310

392. HMR_5521
   homoserine [cytosol] + methionine [extracellular] <-> homoserine [extracellular] + methionine [cytosol]
   Genes: SLC7A5
   Evidence: PMID 14770309, 14770310

393. HMR_5531
   homoserine [cytosol] + tryptophan [extracellular] <-> homoserine [extracellular] + tryptophan [cytosol]
   Genes: SLC7A5 or ABCA1
   Evidence: PMID 14770309, 14770310

394. HMR_5540
   homoserine [cytosol] + phenylalanine [extracellular] <-> homoserine [extracellular] + phenylalanine [cytosol]
   Genes: SLC7A5 or ABCA1
   Evidence: PMID 14770309, 14770310

395. HMR_5548
   homoserine [cytosol] + tyrosine [extracellular] <-> homoserine [extracellular] + tyrosine [cytosol]
   Genes: SLC7A5
   Evidence: PMID 14770309, 14770310

396. HMR_5566
   homoserine [cytosol] + proline [extracellular] <-> homoserine [extracellular] + proline [cytosol]
   Genes: SLC7A5
   Evidence: PMID 14770309, 14770310

397. HMR_5573
   homoserine [cytosol] + valine [extracellular] <-> homoserine [extracellular] + valine [cytosol]
   Genes: SLC7A5
   Evidence: PMID 14770309, 14770310

398. HMR_5575
   homoserine [cytosol] + threonine [extracellular] <-> homoserine [extracellular] + threonine [cytosol]
   Genes: SLC7A5
   Evidence: PMID 14770309, 14770310

399. HMR_5577
   homoserine [cytosol] + isoleucine [extracellular] <-> homoserine [extracellular] + isoleucine [cytosol]
   Genes: SLC7A5
   Evidence: PMID 14770309, 14770310

400. HMR_5799
   glutamine [cytosol] + homoserine [extracellular] + Na+ [extracellular] -> glutamine [extracellular] + homoserine [cytosol] + Na+ [cytosol]
   Genes: SLC7A6
   Evidence: PMID 14770309, 14770310

401. HMR_5625
   glutamine [extracellular] + leucine [cytosol] + Na+ [extracellular] -> glutamine [cytosol] + leucine [extracellular] + Na+ [cytosol]
   Genes: SLC7A6 or SLC7A5
   Evidence: PMID 14770309, 14770310

402. HMR_5724
   glutamine [cytosol] + leucine [extracellular] + Na+ [extracellular] -> glutamine [extracellular] + leucine [cytosol] + Na+ [cytosol]
   Genes: SLC7A6
   Evidence: PMID 14770309, 14770310

403. HMR_5626
   glutamine [extracellular] + Na+ [extracellular] + proline [cytosol] -> glutamine [cytosol] + Na+ [cytosol] + proline [extracellular]
   Genes: SLC7A6 or SLC7A5
   Evidence: PMID 14770309, 14770310

404. HMR_5739
   glutamine [cytosol] + Na+ [extracellular] + proline [extracellular] -> glutamine [extracellular] + Na+ [cytosol] + proline [cytosol]
   Genes: SLC7A6
   Evidence: PMID 14770309, 14770310

405. HMR_5628
   glutamine [extracellular] + Na+ [extracellular] + valine [cytosol] -> glutamine [cytosol] + Na+ [cytosol] + valine [extracellular]
   Genes: SLC7A6 or SLC7A5
   Evidence: PMID 14770309, 14770310

406. HMR_5769
   glutamine [cytosol] + Na+ [extracellular] + valine [extracellular] -> glutamine [extracellular] + Na+ [cytosol] + valine [cytosol]
   Genes: SLC7A6
   Evidence: PMID 14770309, 14770310

407. HMR_5629
   glutamine [extracellular] + Na+ [extracellular] + threonine [cytosol] -> glutamine [cytosol] + Na+ [cytosol] + threonine [extracellular]
   Genes: SLC7A6 or SLC1A5
   Evidence: PMID 14770309, 14770310

408. HMR_5784
   glutamine [cytosol] + Na+ [extracellular] + threonine [extracellular] -> glutamine [extracellular] + Na+ [cytosol] + threonine [cytosol]
   Genes: SLC7A6 or SLC1A5
   Evidence: PMID 14770309, 14770310

409. HMR_5630
   glutamine [extracellular] + homoserine [cytosol] + Na+ [extracellular] -> glutamine [cytosol] + homoserine [extracellular] + Na+ [cytosol]
   Genes: SLC7A6 or SLC7A5
   Evidence: PMID 14770309, 14770310

410. HMR_5814
   glutamine [cytosol] + isoleucine [extracellular] + Na+ [extracellular] -> glutamine [extracellular] + isoleucine [cytosol] + Na+ [cytosol]
   Genes: SLC7A6
   Evidence: PMID 14770309, 14770310

411. HMR_5631
   glutamine [extracellular] + isoleucine [cytosol] + Na+ [extracellular] -> glutamine [cytosol] + isoleucine [extracellular] + Na+ [cytosol]
   Genes: SLC7A6 or SLC7A5
   Evidence: PMID 14770309, 14770310

412. HMR_5092
   isoleucine [cytosol] <-> isoleucine [extracellular]
   Genes: SLC7A2 or SLC7A5 or SLC36A1 or SLC7A1 or SLC43A1 or SLC7A7 or SLC43A2
   Evidence: PMID 12930836, 16288981, 911815, 10049700, 10574970, 11389679, 11557028, 11564694, 12824232, 14574404

413. HMR_5511
   isoleucine [cytosol] + serine [extracellular] <-> isoleucine [extracellular] + serine [cytosol]
   Genes: SLC7A5
   Evidence: PMID 14770309, 14770310

414. HMR_5522
   isoleucine [cytosol] + methionine [extracellular] <-> isoleucine [extracellular] + methionine [cytosol]
   Genes: SLC7A5
   Evidence: PMID 14770309, 14770310

415. HMR_5532
   isoleucine [cytosol] + tryptophan [extracellular] <-> isoleucine [extracellular] + tryptophan [cytosol]
   Genes: SLC7A5 or ABCA1
   Evidence: PMID 14770309, 14770310

416. HMR_5541
   isoleucine [cytosol] + phenylalanine [extracellular] <-> isoleucine [extracellular] + phenylalanine [cytosol]
   Genes: SLC7A5 or ABCA1
   Evidence: PMID 14770309, 14770310

417. HMR_5549
   isoleucine [cytosol] + tyrosine [extracellular] <-> isoleucine [extracellular] + tyrosine [cytosol]
   Genes: SLC7A5
   Evidence: PMID 14770309, 14770310

418. HMR_5562
   isoleucine [cytosol] + leucine [extracellular] <-> isoleucine [extracellular] + leucine [cytosol]
   Genes: SLC7A5
   Evidence: PMID 14770309, 14770310

419. HMR_5567
   isoleucine [cytosol] + proline [extracellular] <-> isoleucine [extracellular] + proline [cytosol]
   Genes: SLC7A5
   Evidence: PMID 14770309, 14770310

420. HMR_5574
   isoleucine [cytosol] + valine [extracellular] <-> isoleucine [extracellular] + valine [cytosol]
   Genes: SLC7A5
   Evidence: PMID 14770309, 14770310

421. HMR_5576
   isoleucine [cytosol] + threonine [extracellular] <-> isoleucine [extracellular] + threonine [cytosol]
   Genes: SLC7A5
   Evidence: PMID 14770309, 14770310

422. HMR_5815
   isoleucine [extracellular] + Na+ [extracellular] + serine [cytosol] -> isoleucine [cytosol] + Na+ [cytosol] + serine [extracellular]
   Genes: SLC7A6
   Evidence: PMID 14770309, 14770310

423. HMR_5646
   isoleucine [cytosol] + Na+ [extracellular] + serine [extracellular] -> isoleucine [extracellular] + Na+ [cytosol] + serine [cytosol]
   Genes: SLC7A6 or SLC7A5
   Evidence: PMID 14770309, 14770310

424. HMR_5816
   isoleucine [extracellular] + methionine [cytosol] + Na+ [extracellular] -> isoleucine [cytosol] + methionine [extracellular] + Na+ [cytosol]
   Genes: SLC7A6
   Evidence: PMID 14770309, 14770310

425. HMR_5661
   isoleucine [cytosol] + methionine [extracellular] + Na+ [extracellular] -> isoleucine [extracellular] + methionine [cytosol] + Na+ [cytosol]
   Genes: SLC7A6 or SLC7A5
   Evidence: PMID 14770309, 14770310

426. HMR_5817
   isoleucine [extracellular] + Na+ [extracellular] + tryptophan [cytosol] -> isoleucine [cytosol] + Na+ [cytosol] + tryptophan [extracellular]
   Genes: SLC7A6
   Evidence: PMID 14770309, 14770310

427. HMR_5676
   isoleucine [cytosol] + Na+ [extracellular] + tryptophan [extracellular] -> isoleucine [extracellular] + Na+ [cytosol] + tryptophan [cytosol]
   Genes: SLC7A6 or SLC7A5
   Evidence: PMID 14770309, 14770310

428. HMR_5818
   isoleucine [extracellular] + Na+ [extracellular] + phenylalanine [cytosol] -> isoleucine [cytosol] + Na+ [cytosol] + phenylalanine [extracellular]
   Genes: SLC7A6
   Evidence: PMID 14770309, 14770310

429. HMR_5691
   isoleucine [cytosol] + Na+ [extracellular] + phenylalanine [extracellular] -> isoleucine [extracellular] + Na+ [cytosol] + phenylalanine [cytosol]
   Genes: SLC7A6
   Evidence: PMID 14770309, 14770310

430. HMR_5819
   isoleucine [extracellular] + Na+ [extracellular] + tyrosine [cytosol] -> isoleucine [cytosol] + Na+ [cytosol] + tyrosine [extracellular]
   Genes: SLC7A6
   Evidence: PMID 14770309, 14770310

431. HMR_5706
   isoleucine [cytosol] + Na+ [extracellular] + tyrosine [extracellular] -> isoleucine [extracellular] + Na+ [cytosol] + tyrosine [cytosol]
   Genes: SLC7A6
   Evidence: PMID 14770309, 14770310

432. HMR_5821
   isoleucine [extracellular] + leucine [cytosol] + Na+ [extracellular] -> isoleucine [cytosol] + leucine [extracellular] + Na+ [cytosol]
   Genes: SLC7A6
   Evidence: PMID 14770309, 14770310

433. HMR_5736
   isoleucine [cytosol] + leucine [extracellular] + Na+ [extracellular] -> isoleucine [extracellular] + leucine [cytosol] + Na+ [cytosol]
   Genes: SLC7A6
   Evidence: PMID 14770309, 14770310

434. HMR_5822
   isoleucine [extracellular] + Na+ [extracellular] + proline [cytosol] -> isoleucine [cytosol] + Na+ [cytosol] + proline [extracellular]
   Genes: SLC7A6
   Evidence: PMID 14770309, 14770310

435. HMR_5751
   isoleucine [cytosol] + Na+ [extracellular] + proline [extracellular] -> isoleucine [extracellular] + Na+ [cytosol] + proline [cytosol]
   Genes: SLC7A6
   Evidence: PMID 14770309, 14770310

436. HMR_5824
   isoleucine [extracellular] + Na+ [extracellular] + valine [cytosol] -> isoleucine [cytosol] + Na+ [cytosol] + valine [extracellular]
   Genes: SLC7A6
   Evidence: PMID 14770309, 14770310

437. HMR_5781
   isoleucine [cytosol] + Na+ [extracellular] + valine [extracellular] -> isoleucine [extracellular] + Na+ [cytosol] + valine [cytosol]
   Genes: SLC7A6
   Evidence: PMID 14770309, 14770310

438. HMR_5825
   isoleucine [extracellular] + Na+ [extracellular] + threonine [cytosol] -> isoleucine [cytosol] + Na+ [cytosol] + threonine [extracellular]
   Genes: SLC7A6
   Evidence: PMID 14770309, 14770310

439. HMR_5796
   isoleucine [cytosol] + Na+ [extracellular] + threonine [extracellular] -> isoleucine [extracellular] + Na+ [cytosol] + threonine [cytosol]
   Genes: SLC7A6
   Evidence: PMID 14770309, 14770310

440. HMR_5826
   homoserine [cytosol] + isoleucine [extracellular] + Na+ [extracellular] -> homoserine [extracellular] + isoleucine [cytosol] + Na+ [cytosol]
   Genes: SLC7A6
   Evidence: PMID 14770309, 14770310

441. HMR_5800
   homoserine [extracellular] + Na+ [extracellular] + serine [cytosol] -> homoserine [cytosol] + Na+ [cytosol] + serine [extracellular]
   Genes: SLC7A6
   Evidence: PMID 14770309, 14770310

442. HMR_5645
   homoserine [cytosol] + Na+ [extracellular] + serine [extracellular] -> homoserine [extracellular] + Na+ [cytosol] + serine [cytosol]
   Genes: SLC7A6 or SLC7A5
   Evidence: PMID 14770309, 14770310

443. HMR_5801
   homoserine [extracellular] + methionine [cytosol] + Na+ [extracellular] -> homoserine [cytosol] + methionine [extracellular] + Na+ [cytosol]
   Genes: SLC7A6
   Evidence: PMID 14770309, 14770310

444. HMR_5660
   homoserine [cytosol] + methionine [extracellular] + Na+ [extracellular] -> homoserine [extracellular] + methionine [cytosol] + Na+ [cytosol]
   Genes: SLC7A6 or SLC7A5
   Evidence: PMID 14770309, 14770310

445. HMR_5802
   homoserine [extracellular] + Na+ [extracellular] + tryptophan [cytosol] -> homoserine [cytosol] + Na+ [cytosol] + tryptophan [extracellular]
   Genes: SLC7A6
   Evidence: PMID 14770309, 14770310

446. HMR_5675
   homoserine [cytosol] + Na+ [extracellular] + tryptophan [extracellular] -> homoserine [extracellular] + Na+ [cytosol] + tryptophan [cytosol]
   Genes: SLC7A6 or SLC7A5
   Evidence: PMID 14770309, 14770310

447. HMR_5803
   homoserine [extracellular] + Na+ [extracellular] + phenylalanine [cytosol] -> homoserine [cytosol] + Na+ [cytosol] + phenylalanine [extracellular]
   Genes: SLC7A6
   Evidence: PMID 14770309, 14770310

448. HMR_5690
   homoserine [cytosol] + Na+ [extracellular] + phenylalanine [extracellular] -> homoserine [extracellular] + Na+ [cytosol] + phenylalanine [cytosol]
   Genes: SLC7A6
   Evidence: PMID 14770309, 14770310

449. HMR_5804
   homoserine [extracellular] + Na+ [extracellular] + tyrosine [cytosol] -> homoserine [cytosol] + Na+ [cytosol] + tyrosine [extracellular]
   Genes: SLC7A6
   Evidence: PMID 14770309, 14770310

450. HMR_5705
   homoserine [cytosol] + Na+ [extracellular] + tyrosine [extracellular] -> homoserine [extracellular] + Na+ [cytosol] + tyrosine [cytosol]
   Genes: SLC7A6
   Evidence: PMID 14770309, 14770310

451. HMR_5806
   homoserine [extracellular] + leucine [cytosol] + Na+ [extracellular] -> homoserine [cytosol] + leucine [extracellular] + Na+ [cytosol]
   Genes: SLC7A6
   Evidence: PMID 14770309, 14770310

452. HMR_5735
   homoserine [cytosol] + leucine [extracellular] + Na+ [extracellular] -> homoserine [extracellular] + leucine [cytosol] + Na+ [cytosol]
   Genes: SLC7A6
   Evidence: PMID 14770309, 14770310

453. HMR_5807
   homoserine [extracellular] + Na+ [extracellular] + proline [cytosol] -> homoserine [cytosol] + Na+ [cytosol] + proline [extracellular]
   Genes: SLC7A6
   Evidence: PMID 14770309, 14770310

454. HMR_5750
   homoserine [cytosol] + Na+ [extracellular] + proline [extracellular] -> homoserine [extracellular] + Na+ [cytosol] + proline [cytosol]
   Genes: SLC7A6
   Evidence: PMID 14770309, 14770310

455. HMR_5809
   homoserine [extracellular] + Na+ [extracellular] + valine [cytosol] -> homoserine [cytosol] + Na+ [cytosol] + valine [extracellular]
   Genes: SLC7A6
   Evidence: PMID 14770309, 14770310

456. HMR_5780
   homoserine [cytosol] + Na+ [extracellular] + valine [extracellular] -> homoserine [extracellular] + Na+ [cytosol] + valine [cytosol]
   Genes: SLC7A6
   Evidence: PMID 14770309, 14770310

457. HMR_5810
   homoserine [extracellular] + Na+ [extracellular] + threonine [cytosol] -> homoserine [cytosol] + Na+ [cytosol] + threonine [extracellular]
   Genes: SLC7A6
   Evidence: PMID 14770309, 14770310

458. HMR_5795
   homoserine [cytosol] + Na+ [extracellular] + threonine [extracellular] -> homoserine [extracellular] + Na+ [cytosol] + threonine [cytosol]
   Genes: SLC7A6
   Evidence: PMID 14770309, 14770310

459. HMR_5811
   homoserine [extracellular] + isoleucine [cytosol] + Na+ [extracellular] -> homoserine [cytosol] + isoleucine [extracellular] + Na+ [cytosol]
   Genes: SLC7A6
   Evidence: PMID 14770309, 14770310

460. HMR_5902
   isoleucine [extracellular] + lysine [cytosol] + Na+ [extracellular] -> isoleucine [cytosol] + lysine [extracellular] + Na+ [cytosol]
   Genes: SLC7A6
   Evidence: PMID 14770309, 14770310

461. HMR_8917
   lysine [extracellular] + Na+ [extracellular] -> lysine [cytosol] + Na+ [cytosol]
   Genes: SLC22A5 or SLC6A14

462. HMR_5837
   glutamine [extracellular] + lysine [cytosol] + Na+ [extracellular] -> glutamine [cytosol] + lysine [extracellular] + Na+ [cytosol]
   Genes: SLC7A6
   Evidence: PMID 14770309, 14770310

463. HMR_9596
   chloride [extracellular] + lysine [extracellular] + 2 Na+ [extracellular] -> chloride [cytosol] + lysine [cytosol] + 2 Na+ [cytosol]
   Genes: SLC6A9 or SLC6A14

464. HMR_5842
   lysine [cytosol] + Na+ [extracellular] + serine [extracellular] -> lysine [extracellular] + Na+ [cytosol] + serine [cytosol]
   Genes: SLC7A6 or SLC7A7
   Evidence: PMID 14770309, 14770310

465. HMR_5501
   serine [cytosol] + tryptophan [extracellular] <-> serine [extracellular] + tryptophan [cytosol]
   Genes: SLC7A5
   Evidence: PMID 14770309, 14770310

466. HMR_5079
   serine [extracellular] -> serine [cytosol]
   Genes: SLC7A2 or SLC7A5 or SLC36A1 or SLC7A1 or SLC43A1 or SLC7A7 or SLC43A2
   Evidence: PMID 12930836, 16288981, 911815, 10049700, 10574970, 11389679, 11557028, 11564694, 12824232, 14574404

467. HMR_5502
   phenylalanine [cytosol] + serine [extracellular] <-> phenylalanine [extracellular] + serine [cytosol]
   Genes: SLC7A5
   Evidence: PMID 14770309, 14770310

468. HMR_5082
   phenylalanine [cytosol] <-> phenylalanine [extracellular]
   Genes: SLC7A2 or SLC7A5 or SLC36A1 or SLC7A1 or SLC43A1 or SLC7A7 or SLC43A2
   Evidence: PMID 12930836, 16288981, 911815, 10049700, 10574970, 11389679, 11557028, 11564694, 12824232, 14574404

469. HMR_5319
   Na+ [extracellular] + phenylalanine [extracellular] -> Na+ [cytosol] + phenylalanine [cytosol]
   Genes: SLC7A2 or SLC38A1 or SLC38A2 or SLC38A4 or SLC7A1 or SLC6A14

470. HMR_5523
   phenylalanine [cytosol] + tryptophan [extracellular] <-> phenylalanine [extracellular] + tryptophan [cytosol]
   Genes: SLC7A5
   Evidence: PMID 14770309, 14770310

471. HMR_5533
   phenylalanine [cytosol] + tyrosine [extracellular] <-> phenylalanine [extracellular] + tyrosine [cytosol]
   Genes: SLC7A5 or ABCA1
   Evidence: PMID 14770309, 14770310

472. HMR_5536
   phenylalanine [cytosol] + proline [extracellular] <-> phenylalanine [extracellular] + proline [cytosol]
   Genes: SLC7A5 or ABCA1
   Evidence: PMID 14770309, 14770310

473. HMR_5538
   phenylalanine [cytosol] + valine [extracellular] <-> phenylalanine [extracellular] + valine [cytosol]
   Genes: SLC7A5 or ABCA1
   Evidence: PMID 14770309, 14770310

474. HMR_5539
   phenylalanine [cytosol] + threonine [extracellular] <-> phenylalanine [extracellular] + threonine [cytosol]
   Genes: SLC7A5 or ABCA1
   Evidence: PMID 14770309, 14770310

475. HMR_5680
   Na+ [extracellular] + phenylalanine [extracellular] + serine [cytosol] -> Na+ [cytosol] + phenylalanine [cytosol] + serine [extracellular]
   Genes: SLC7A6
   Evidence: PMID 14770309, 14770310

476. HMR_5637
   Na+ [extracellular] + phenylalanine [cytosol] + serine [extracellular] -> Na+ [cytosol] + phenylalanine [extracellular] + serine [cytosol]
   Genes: SLC7A6 or SLC7A5
   Evidence: PMID 14770309, 14770310

477. HMR_5681
   methionine [cytosol] + Na+ [extracellular] + phenylalanine [extracellular] -> methionine [extracellular] + Na+ [cytosol] + phenylalanine [cytosol]
   Genes: SLC7A6
   Evidence: PMID 14770309, 14770310

478. HMR_5519
   methionine [cytosol] + valine [extracellular] <-> methionine [extracellular] + valine [cytosol]
   Genes: SLC7A5
   Evidence: PMID 14770309, 14770310

479. HMR_5520
   methionine [cytosol] + threonine [extracellular] <-> methionine [extracellular] + threonine [cytosol]
   Genes: SLC7A5
   Evidence: PMID 14770309, 14770310

480. HMR_5650
   methionine [extracellular] + Na+ [extracellular] + serine [cytosol] -> methionine [cytosol] + Na+ [cytosol] + serine [extracellular]
   Genes: SLC7A6 or SLC7A5
   Evidence: PMID 14770309, 14770310

481. HMR_5635
   methionine [cytosol] + Na+ [extracellular] + serine [extracellular] -> methionine [extracellular] + Na+ [cytosol] + serine [cytosol]
   Genes: SLC7A6 or SLC7A5
   Evidence: PMID 14770309, 14770310

482. HMR_5651
   methionine [extracellular] + Na+ [extracellular] + tryptophan [cytosol] -> methionine [cytosol] + Na+ [cytosol] + tryptophan [extracellular]
   Genes: SLC7A6 or SLC7A5
   Evidence: PMID 14770309, 14770310

483. HMR_5666
   methionine [cytosol] + Na+ [extracellular] + tryptophan [extracellular] -> methionine [extracellular] + Na+ [cytosol] + tryptophan [cytosol]
   Genes: SLC7A6 or SLC7A5
   Evidence: PMID 14770309, 14770310

484. HMR_5652
   methionine [extracellular] + Na+ [extracellular] + phenylalanine [cytosol] -> methionine [cytosol] + Na+ [cytosol] + phenylalanine [extracellular]
   Genes: SLC7A6 or SLC7A5
   Evidence: PMID 14770309, 14770310

485. HMR_5696
   methionine [cytosol] + Na+ [extracellular] + tyrosine [extracellular] -> methionine [extracellular] + Na+ [cytosol] + tyrosine [cytosol]
   Genes: SLC7A6
   Evidence: PMID 14770309, 14770310

486. HMR_5653
   methionine [extracellular] + Na+ [extracellular] + tyrosine [cytosol] -> methionine [cytosol] + Na+ [cytosol] + tyrosine [extracellular]
   Genes: SLC7A6 or SLC7A5
   Evidence: PMID 14770309, 14770310

487. HMR_5726
   leucine [extracellular] + methionine [cytosol] + Na+ [extracellular] -> leucine [cytosol] + methionine [extracellular] + Na+ [cytosol]
   Genes: SLC7A6
   Evidence: PMID 14770309, 14770310

488. HMR_5640
   leucine [cytosol] + Na+ [extracellular] + serine [extracellular] -> leucine [extracellular] + Na+ [cytosol] + serine [cytosol]
   Genes: SLC7A6 or SLC7A5
   Evidence: PMID 14770309, 14770310

489. HMR_5725
   leucine [extracellular] + Na+ [extracellular] + serine [cytosol] -> leucine [cytosol] + Na+ [cytosol] + serine [extracellular]
   Genes: SLC7A6
   Evidence: PMID 14770309, 14770310

Subsystem: Transport reactions